Alternate Carbon Metabolism in an organism or community that the file does not name
Subsystem of ST_LMG18311 (SizheQiu/DLTKcat), a genome-scale metabolic model of an organism or community that the file does not name. It holds 21 reactions and 23 genes.
The model file names no subsystems; reactions are grouped by the subsystem or pathway that their identifiers have in BiGG, VMH, KEGG or MetaCyc, so a group may be only a fragment of its pathway.

reaction | equation | compartment | EC | gene rule | PMID
AGDC: N acetylglucosamine 6 phosphate deacetylase | N-Acetyl-D-glucosamine 6-phosphate + H2O => Acetate + D-Glucosamine 6-phosphate | cytosol | 3.5.1.25 | stu0501 | -
G6PDA: glucosamine 6 phosphate deaminase | D-Glucosamine 6-phosphate + H2O => D-Fructose 6-phosphate + Ammonium | cytosol | 3.5.99.6 | stu0541 | -
MAN6PI: mannose 6 phosphate isomerase | D-Mannose 6-phosphate <=> D-Fructose 6-phosphate | cytosol | 5.3.1.8 | stu1732 | -
ALCD19: alcohol dehydrogenase glycerol | D-Glyceraldehyde + H+ + NADH <=> Glycerol + NAD+ | cytosol | 1.1.1.21, 1.1.1.72 | stu0880 or stu0881 or stu0882 or stu0936 | -
AMALT1: Amylomaltase maltotriose | Maltose + Maltotriose => D-Glucose + Maltotetraose | cytosol | 2.4.1.25 | stu1013 | -
AMALT2: Amylomaltase maltotetraose | Maltose + Maltotetraose => D-Glucose + Maltopentaose | cytosol | 2.4.1.25 | stu1013 | -
AMALT3: Amylomaltase maltopentaose | Maltose + Maltopentaose => D-Glucose + Maltohexaose | cytosol | 2.4.1.25 | stu1013 | -
AMALT4: Amylomaltase maltohexaose | Maltose + Maltohexaose => D-Glucose + Maltoheptaose | cytosol | 2.4.1.25 | stu1013 | -
BGLA1: 6-phospho-beta-glucosidase | 6-Phospho-beta-D-glucosyl-(1,4)-D-glucose + H2O => D-Glucose 6-phosphate + D-Glucose | cytosol | - | stu1067 or stu1631 or stu1631 | -
PGMT: phosphoglucomutase | D-Glucose 1-phosphate <=> D-Glucose 6-phosphate | cytosol | 5.4.2.2, 5.4.2.5, 5.4.2.8 | stu0787 | -
DHAPT: Dihydroxyacetone phosphotransferase | Dihydroxyacetone + Phosphoenolpyruvate => Dihydroxyacetone phosphate + pyruvate | cytosol | 2.7.1.121 | stu1265 and stu1264 | -
FRUK: fructose-1-phosphate kinase | ATP(4-) + D-Fructose 1-phosphate => ADP + D-Fructose 1,6-bisphosphate + H+ | cytosol | 2.7.1.56 | stu0400 | -
HEX7: hexokinase (D-fructose:ATP) | ATP(4-) + D-Fructose => ADP + D-Fructose 6-phosphate + H+ | cytosol | 2.7.1.1, 2.7.1.4 | stu1733 | -
LACZ: lactase | H2O + Lactose => D-Galactose + D-Glucose | cytosol | 3.2.1.108, 3.2.1.23 | stu1397 | -
PMANM: phosphomannomutase | D-Mannose 1-phosphate <=> D-Mannose 6-phosphate | cytosol | 5.4.2.8 | stu0787 | -
PPM: phosphopentomutase | alpha-D-Ribose 1-phosphate <=> alpha-D-Ribose 5-phosphate | cytosol | 5.4.2, 5.4.2.2, 5.4.2.7 | stu1120 | -
PPM2: phosphopentomutase deoxyribose | 2-Deoxy-D-ribose 1-phosphate <=> 2-Deoxy-D-ribose 5-phosphate | cytosol | 5.4.2.7 | stu1120 | -
DRPA: deoxyribose phosphate aldolase | 2-Deoxy-D-ribose 5-phosphate => Acetaldehyde + Glyceraldehyde 3-phosphate | cytosol | 4.1.2.4 | stu0806 | -
RBK: ribokinase | ATP(4-) + D-Ribose => ADP + H+ + alpha-D-Ribose 5-phosphate | cytosol | 2.7.1.15 | - | -
TRE6PH: trehalose 6 phosphate hydrolase | H2O + alpha,alpha'-Trehalose 6-phosphate => D-Glucose 6-phosphate + D-Glucose | cytosol | 3.2.1.122, 3.2.1.93 | stu1886 or stu1887 or stu1888 | -
UDPG4E: UDPglucose 4 epimerase | UDPglucose <=> UDPgalactose | cytosol | 5.1.3.2 | stu1400 or stu1169 | -